Organism: Bos taurus
Category: Metabolic
Propagated by homology from PW040303

Summary:
A triglyceride (TG, triacylglycerol, TAG, or triacylglyceride) is an ester derived from glycerol and three fatty acids. Triglycerides are the main constituents of body fat in humans and other animals, as well as vegetable fat. They are also present in the blood to enable the bidirectional transference of adipose fat and blood glucose from the liver, and are a major component of human skin oils (Wikipedia). De novo biosynthesis of triglycerides is also known as the phosphatidic acid pathway, and it is mainly associated with the liver and adipose tissue. All membrane-localized enzymes are coloured dark green in the image. First, dihydroxyacetone phosphate (or glycerone phosphate) from glycolysis is used by the cytosolic enzyme glycerol-3-phosphate dehydrogenase [NAD(+)] to synthesize sn-glycerol 3-phosphate. Second, the mitochondrial outer membrane enzyme glycerol-3-phosphate acyltransferase esterifies an acyl-group to the sn-1 position of sn-glycerol 3-phosphate to form 1-acyl-sn-glycerol 3-phosphate (lysophosphatidic acid or LPA). The next three steps are localized to the endoplasmic reticulum membrane. The enzyme 1-acyl-sn-glycerol-3-phosphate acyltransferase converts LPA into phosphatidic acid (1,2-diacyl-sn-glycerol 3-phosphate) by esterifying an acyl-group to the sn-2 position of the glycerol backbone. Next, magnesium-dependent phosphatidate phosphatase catalyzes the conversion of phosphatidic acid into diacylglycerol. Last, the enzyme diacylglycerol O-acyltransferase synthesizes triacylglycerol from diacylglycerol and a fatty acyl-CoA.

Proteins:
Glycerol-3-phosphate dehydrogenase [NAD(+)], cytoplasmic (GPD1, Q5EA88); Dihydroxyacetone phosphate acyltransferase (GNPAT, A4IF87); Lipin 1 (LPIN1, E1BPE8); Diacylglycerol O-acyltransferase 1 (DGAT1, Q8MK44); 1-acyl-sn-glycerol-3-phosphate acyltransferase alpha (AGPAT1, Q95JH2)

Metabolites:
Anteisopentacosanoyl-CoA; Coenzyme A; DG(a-25:0/i-16:0/0:0); Dihydroxyacetone phosphate; Glycerol 3-phosphate; Hydrogen Ion; Isoeicosanoyl-CoA; Isohexadecanoyl-CoA; LPA(a-25:0/0:0); NAD; NADH; PA(a-25:0/i-16:0); Phosphate; TG(a-25:0/i-16:0/i-20:0); Water

Reactions:
1. NADH + Dihydroxyacetone phosphate + Hydrogen Ion => NAD + Glycerol 3-phosphate; enzyme: Glycerol-3-phosphate dehydrogenase [NAD(+)], cytoplasmic (GPD1)
2. Anteisopentacosanoyl-CoA + Glycerol 3-phosphate => Coenzyme A + LPA(a-25:0/0:0); enzyme: Dihydroxyacetone phosphate acyltransferase (GNPAT)
3. Transport: LPA(a-25:0/0:0) [Mitochondrial Outer Membrane] => LPA(a-25:0/0:0) [Endoplasmic Reticulum Membrane]
4. LPA(a-25:0/0:0) + Isohexadecanoyl-CoA => Coenzyme A + PA(a-25:0/i-16:0); enzyme: 1-acyl-sn-glycerol-3-phosphate acyltransferase alpha (AGPAT1)
5. Water + PA(a-25:0/i-16:0) => Phosphate + DG(a-25:0/i-16:0/0:0); enzyme: Lipin 1 (LPIN1)
6. Isoeicosanoyl-CoA + DG(a-25:0/i-16:0/0:0) => Coenzyme A + TG(a-25:0/i-16:0/i-20:0); enzyme: Diacylglycerol O-acyltransferase 1 (DGAT1)

Linked pathways:
Glycolysis via Dihydroxyacetone phosphate

References:
PMID 8944226

Pathway: De Novo Triacylglycerol Biosynthesis TG(a-25:0/i-16:0/i-20:0) (SMP0110912, PW111955)